One subsystem of 1496.3082.PATRIC.KEGGprot.bhi (csbl/cdifficile_diet_interactions), a genome-scale metabolic model of an organism or community that the file does not name: 3 reactions and 3 genes.
The model file names no subsystems; reactions are grouped by the subsystem or pathway that their identifiers have in BiGG, VMH, KEGG or MetaCyc, so a group may be only a fragment of its pathway.
Gene identifiers with a prefix, such as mgy:MGMSRv2__3679, appear to be sequence matches in KEGG and can belong to other species.

- 5-Fluoromuconolactone + H2O <=> F- + 2 H+ + Maleylacetate in the cytosol. 5-fluoromuconolactone lactonohydrolase (EC 3.1.1.45), encoded by mgy:MGMSRv2__3679 or pla:Plav_2252.
- 4-Fluoromuconolactone + H2O <=> 2 H+ + F- + Maleylacetate in the cytosol. 4-fluoromuconolactone lactonohydrolase (EC 3.1.1.45), encoded by mgy:MGMSRv2__3679 or pla:Plav_2252.
- 4-Fluoromuconolactone => 3-Fluoro-cis,cis-muconate + H+ in the cytosol. 4-fluoromuconolactone lyase (decyclizing) (EC 5.5.1.1), encoded by bkw:BkAM31D_16425.

Subsystem: Fluorobenzoate degradation